autoinducer AI-2 biosynthesis I in an organism or community that the file does not name
Subsystem of 374_genome (pavan-kumar-s/community_modelling), a genome-scale metabolic model of an organism or community that the file does not name. It holds 3 reactions and 2 genes.

- H2O + S-Ribosylhomocysteine <-> D-Ribose + Homocysteine in the cytosol. S-(5-deoxy-D-ribos-5-yl)-L-homocysteine homocysteine-lyase (EC 4.4.1.21, 3.13.1.2), encoded by NODE_3_260032_259556.
- S-Ribosylhomocysteine <-> Homocysteine + 4-5-dihydroxy-2-3-pentanedione in the cytosol. S-ribosylhomocysteine lyase (EC 4.4.1.21, 3.13.1.2), encoded by NODE_3_260032_259556.
- H2O + 5-Methylthioadenosine <-> Adenine + 5-Methylthio-D-ribose in the cytosol. Methylthioadenosine methylthioribohydrolase (EC 3.2.2.9, 3.2.2.16), encoded by NODE_1_174502_175248.

Genes: NODE_3_260032_259556, NODE_1_174502_175248